Model Exported from COBRA Toolbox (hongzhonglu/yeast_GEM_multi_omics_analysis): Phenylalanine metabolism
Organism: Saccharomyces cerevisiae S288C
8 reactions and 11 genes.

1. aldehyde dehydrogenase (2-phenylethanol, NAD)
   H+ + NADH + phenylacetaldehyde → 2-phenylethanol + NAD  (cytoplasm)
   Genes: ADH4 [YGL256W] or ADH3 [YMR083W]

2. phenylpyruvate decarboxylase
   H+ + keto-phenylpyruvate → CO2 + phenylacetaldehyde  (cytoplasm)
   Genes: ARO10 [YDR380W]
   Note: MetaNetX ID curated (PR #220)

3. aldehyde dehydrogenase (2-phenylethanol, NAD)
   H+ + NADH + phenylacetaldehyde → 2-phenylethanol + NAD  (cytoplasm)
   Genes: ADH5 [YBR145W] or SFA1 [YDL168W] or ADH1 [YOL086C]

4. aldehyde dehydrogenase (2-phenylethanol, NADP)
   H+ + NADPH + phenylacetaldehyde → 2-phenylethanol + NADP(+)  (cytoplasm)
   Genes: ADH7 [YCR105W] or ADH6 [YMR318C]

5. 2-phenylacetamide amidohydrolase
   H2O + 2-Phenylacetamide ⇌ ammonium + phenylacetic acid  (cytoplasm)
   Genes: AMD2 [YDR242W]
   Note: added after new annotation (PR #142)

6. R06790
   H+ + phenylacetic acid → 4-hydroxyphenyl acetate  (cytoplasm)
   Note: metabolites observed in metabolomics data (PR #156) | MetaNetX ID curated (PR #220)

7. D-amino-acid N-acetyltransferase HPA3 (DNT) (EC 2.3.1.36) (EC 2.3.1.48) (Histone and other protein acetyltransferase 3)
   acetyl-CoA + [protein]-L-lysine ⇌ CoA + H+ + [protein]-N(6)-acetyl-L-lysine  (cytoplasm)
   Genes: HPA3 [YEL066W]
   Note: added after new annotation (PR #142)

8. D-phenylalanine N-acetyltransferase
   acetyl-CoA + D-phenylalanine → CoA + N-acetyl-D-phenylalanine  (cytoplasm)
   Genes: HPA3 [YEL066W] or HPA2 [YPR193C]
   Note: New rxns from databases curation (PR #304)

Genes: ADH5, SFA1, ADH1, ADH4, ADH3, ADH7, ADH6, ARO10, AMD2, HPA3, HPA2